Path2Models BMID000000140422: Valine, leucine and isoleucine biosynthesis
Organism: Frateuria aurantia (strain ATCC 33424 / DSM 6220 / NBRC 3245 / NCIMB 13370)
24 reactions and 14 genes.
The model assigns no subsystems; reactions are grouped by the KEGG pathway of their KEGG reaction, so a group may be only a fragment of its pathway. Arrows are two-way because the pipeline did not curate directions.

- H2O + citraconate(2-) ⇌ D-erythro-3-methylmalate(2-) in the intracellular. R03898 (EC 4.2.1.35), encoded by Fraau_3196 or Fraau_3197. KEGG R03898.
- NADH(2-) + CO(2) + 2-oxobutanoate ⇌ D-erythro-3-methylmalate(2-) + NAD(+) in the intracellular. (2R,3S)-3-methylmalate:NAD+ oxidoreductase (EC 1.1.1.85, 1.1.1.n5), encoded by Fraau_3198. KEGG R00994.
- H(+) + NADH(2-) + (2S)-2-isopropyl-3-oxosuccinate(2-) ⇌ NAD(+) + (2R,3S)-3-isopropylmalate(2-) in the intracellular. 3-Isopropylmalate:NAD+ oxidoreductase (EC 1.1.1.85), encoded by Fraau_3198. KEGG R04426.
- (2R,3S)-3-isopropylmalate(2-) ⇌ 2-isopropylmaleate(2-) + H2O in the intracellular. 3-Isopropylmalate hydro-lyase (EC 4.2.1.33), encoded by Fraau_3196 or Fraau_3197. KEGG R04001.
- (2S)-2-isopropylmalate(2-) ⇌ 2-isopropylmaleate(2-) + H2O in the intracellular. 2-Isopropylmalate hydro-lyase (EC 4.2.1.33), encoded by Fraau_3196 or Fraau_3197. KEGG R03968.
- H(+) + NADH(2-) + NH4(+) + 4-methyl-2-oxopentanoate ⇌ L-leucine zwitterion + H2O + NAD(+) in the intracellular. L-leucine:NAD+ oxidoreductase (deaminating) (EC 1.4.1.9), encoded by Fraau_1849. KEGG R01088.
- 4-methyl-2-oxopentanoate + L-glutamate ⇌ L-leucine zwitterion + 2-oxoglutarate in the intracellular. L-Leucine:2-oxoglutarate aminotransferase (EC 2.6.1.42, 2.6.1.6, 2.6.1.67), encoded by Fraau_1849. KEGG R01090.
- 3-methyl-2-oxobutanoate + L-glutamate ⇌ L-valine zwitterion + 2-oxoglutarate in the intracellular. L-Valine:2-oxoglutarate aminotransferase (EC 2.6.1.42, 2.6.1.6), encoded by Fraau_1849 or Fraau_2701. KEGG R01214.
- 2-oxoglutarate + L-isoleucine zwitterion ⇌ (S)-3-methyl-2-oxovalerate + L-glutamate in the intracellular. L-Isoleucine:2-oxoglutarate aminotransferase (EC 2.6.1.42, 2.6.1.67), encoded by Fraau_1849. KEGG R02199.
- H2O + (S)-3-methyl-2-oxovalerate ⇌ (2R,3R)-2,3-dihydroxy-3-methylpentanoate in the intracellular. (R)-2,3-Dihydroxy-3-methylpentanoate hydro-lyase (EC 4.2.1.9), encoded by Fraau_3236. KEGG R05070.
- H(+) + (R)-3-hydroxy-3-methyl-2-oxopentanoate + NADPH ⇌ (2R,3R)-2,3-dihydroxy-3-methylpentanoate + NADP(+) in the intracellular. (R)-2,3-Dihydroxy-3-methylpentanoate:NADP+ oxidoreductase (isomerizing) (EC 1.1.1.86), encoded by Fraau_3199. KEGG R05068.
- H(+) + 3-hydroxy-3-methyl-2-oxobutanoate + NADPH ⇌ NADP(+) + 2,3-dihydroxy-3-methylbutanoate in the intracellular. (R)-2,3-Dihydroxy-3-methylbutanoate:NADP+ oxidoreductase (isomerizing) (EC 1.1.1.86), encoded by Fraau_3199. KEGG R04440.
- 2,3-dihydroxy-3-methylbutanoate ⇌ H2O + 3-methyl-2-oxobutanoate in the intracellular. 2,3-Dihydroxy-3-methylbutanoate hydro-lyase (EC 4.2.1.9), encoded by Fraau_3236. KEGG R01209, R04441.
- H2O + acetyl-CoA(4-) + 3-methyl-2-oxobutanoate ⇌ H(+) + CoA + (2S)-2-isopropylmalate(2-) in the intracellular. acetyl-CoA:3-methyl-2-oxobutanoate C-acetyltransferase (thioester-hydrolysing, carboxymethyl-forming) (EC 2.3.3.13, 4.1.3.12), encoded by Fraau_3195. KEGG R01213.
- 3-methyl-2-oxobutanoate + L-alanine zwitterion ⇌ L-valine zwitterion + pyruvate in the intracellular. L-Valine:pyruvate aminotransferase (EC 2.6.1.66), encoded by Fraau_2701 or Fraau_1849. KEGG R01215.
- H(+) + 2-oxobutanoate + pyruvate ⇌ (S)-2-hydroxy-2-ethyl-3-oxobutanoate + CO(2) in the intracellular. pyruvate:2-oxobutanoate acetaldehydetransferase (decarboxylating) (EC 2.2.1.6, 4.1.3.18), encoded by Fraau_1250 or Fraau_2640 or Fraau_3200 or Fraau_3201. KEGG R08648.
- (S)-2-hydroxy-2-ethyl-3-oxobutanoate ⇌ (R)-3-hydroxy-3-methyl-2-oxopentanoate in the intracellular. (S)-2-Aceto-2-hydroxybutanoate:NADP+ oxidoreductase (isomerizing) (EC 1.1.1.86, 5.4.99.3), encoded by Fraau_3199. KEGG R05069.
- H(+) + 2 pyruvate ⇌ CO(2) + 2-acetyllactate in the intracellular. pyruvate:pyruvate acetaldehydetransferase (decarboxylating) (EC 2.2.1.6, 4.1.3.18), encoded by Fraau_1250 or Fraau_2640 or Fraau_3200 or Fraau_3201. KEGG R00006, R00226.
- 3-hydroxy-3-methyl-2-oxobutanoate ⇌ 2-acetyllactate in the intracellular. 2-Acetolactate methylmutase (EC 1.1.1.86, 5.4.99.3), encoded by Fraau_3199. KEGG R03052, R05071.
- H(+) + (2S)-2-isopropyl-3-oxosuccinate(2-) ⇌ CO(2) + 4-methyl-2-oxopentanoate in the intracellular. R01652 (EC 1.1.1.85), encoded by Fraau_3198. KEGG R01652.
- H(+) + NADH(2-) + NH4(+) + 3-methyl-2-oxobutanoate ⇌ L-valine zwitterion + H2O + NAD(+) in the intracellular. L-Valine:NAD+ oxidoreductase(deaminating) (EC 1.4.1.23, 1.4.1.9), encoded by Fraau_1849 or Fraau_2701. KEGG R01434.
- H2O + L-isoleucine zwitterion + NAD(+) ⇌ H(+) + NADH(2-) + NH4(+) + (S)-3-methyl-2-oxovalerate in the intracellular. L-Isoleucine:NAD+ oxidoreductase(deaminating) (EC 1.4.1.9), encoded by Fraau_1849. KEGG R02196.
- NH4(+) + 2-oxobutanoate ⇌ L-threonine zwitterion in the intracellular. L-threonine ammonia-lyase (2-oxobutanoate-forming) (EC 4.3.1.19), encoded by Fraau_0174 or Fraau_1034. KEGG R00996.
- H2O + citraconate(2-) ⇌ D-citramalate(2-) in the intracellular. (R)-2-Methylmalate hydro-lyase (EC 4.2.1.35), encoded by Fraau_3196 or Fraau_3197. KEGG R03896.

Genes: Fraau_0174, Fraau_1034, Fraau_1849, Fraau_2701, Fraau_3196, Fraau_3197, Fraau_3198, Fraau_3199, Fraau_3195, Fraau_3236, Fraau_1250, Fraau_2640, Fraau_3200, Fraau_3201